Cardiolipin Biosynthesis CL(8:0/a-13:0/20:0/23:0) (SMP0347963)

Organism: Homo sapiens
Category: Metabolite Pathway / Metabolic

Summary
Cardiolipin (CL) is an important component of the inner mitochondrial membrane where it constitutes about 20% of the total lipid composition. It is essential for the optimal function of numerous enzymes that are involved in mitochondrial energy metabolism (Wikipedia). Cardiolipin biosynthesis occurs mainly in the mitochondria, but there also exists an alternative synthesis route for CDP-diacylglycerol that takes place in the endoplasmic reticulum. This second route may supplement this pathway. All membrane-localized enzymes are coloured dark green in the image. First, dihydroxyacetone phosphate (or glycerone phosphate) from glycolysis is used by the cytosolic enzyme glycerol-3-phosphate dehydrogenase [NAD(+)] to synthesize sn-glycerol 3-phosphate. Second, the mitochondrial outer membrane enzyme glycerol-3-phosphate acyltransferase esterifies an acyl-group to the sn-1 position of sn-glycerol 3-phosphate to form 1-acyl-sn-glycerol 3-phosphate (lysophosphatidic acid or LPA). Third, the enzyme 1-acyl-sn-glycerol-3-phosphate acyltransferase converts LPA into phosphatidic acid (PA or 1,2-diacyl-sn-glycerol 3-phosphate) by esterifying an acyl-group to the sn-2 position of the glycerol backbone. PA is then transferred to the inner mitochondrial membrane to continue cardiolipin synthesis. Fourth, magnesium-dependent phosphatidate cytidylyltransferase catalyzes the conversion of PA into CDP-diacylglycerol. Fifth, CDP-diacylglycerol--glycerol-3-phosphate 3-phosphatidyltransferase synthesizes phosphatidylglycerophosphate (PGP). Sixth, phosphatidylglycerophosphatase and protein-tyrosine phosphatase dephosphorylates PGP to form phosphatidylglycerol (PG). Last, cardiolipin synthase catalyzes the synthesis of cardiolipin by transferring a phosphatidyl group from a second CDP-diacylglycerol to PG. It requires a divalent metal cation cofactor.

Proteins
Glycerol-3-phosphate dehydrogenase [NAD(+)], cytoplasmic (GPD1, P21695); 1-Acyl-sn-glycerol-3-phosphate acyltransferase epsilon (AGPAT5, Q9NUQ2); Phosphatidate cytidylyltransferase 2 (CDS2, O95674); CDP-diacylglycerol--glycerol-3-phosphate 3-phosphatidyltransferase, mitochondrial (PGS1, Q32NB8); Phosphatidylglycerophosphatase and protein-tyrosine phosphatase 1 (PTPMT1, Q8WUK0); Cardiolipin synthase (CRLS1, Q9UJA2); Glycerol-3-phosphate acyltransferase

Genes in the diagram
GPAM

Metabolites
Anteisotridecanoyl-CoA; Coenzyme A; Cytidine monophosphate; Cytidine triphosphate; Dihydroxyacetone phosphate; Glycerol 3-phosphate; Hydrogen Ion; LysoPA(8:0/0:0); NAD; NADH; Octanoyl-CoA; PA(8:0/a-13:0); PG(16:0/16:0); Phosphate; Pyrophosphate; Water

Reactions among these elements
1. Dihydroxyacetone phosphate + NADH => Glycerol 3-phosphate + NAD; catalysed by Glycerol-3-phosphate dehydrogenase [NAD(+)], cytoplasmic (GPD1)
2. Octanoyl-CoA + Glycerol 3-phosphate => Coenzyme A + LysoPA(8:0/0:0); catalysed by Glycerol-3-phosphate acyltransferase (GPAM)
3. LysoPA(8:0/0:0) + Anteisotridecanoyl-CoA => Coenzyme A + PA(8:0/a-13:0); catalysed by 1-Acyl-sn-glycerol-3-phosphate acyltransferase epsilon

References
PMID 16678169, PMID 21173190, PMID 22409430, PMID 18238778, PMID 16460752, PMID 24549054, PMID 7772607, PMID 14702039, PMID 17974005